Riboflavin metabolism in Arabidopsis thaliana
Subsystem of AraGEM2010_copy (LucianaMartins26/DielModels), a genome-scale metabolic model of Arabidopsis thaliana. It holds 16 reactions and 8 genes.
The model file names no subsystems; reactions are grouped by the subsystem or pathway that their identifiers have in BiGG, VMH, KEGG or MetaCyc, so a group may be only a fragment of its pathway.

1. riboflavin biosynthesis protein, putative
   D-Ribulose 5-phosphate => 3,4-Dihydroxy-2-butanone 4-phosphate + Formate  (c_Day)
   Genes: RIBA2 [AT2G22450] or RIBA3 [AT5G59750]

2. 6,7-Dimethyl-8-(1-D-ribityl)lumazine:6,7-dimethyl-8-(1-D-ribityl)
   3,4-Dihydroxy-2-butanone 4-phosphate => 6,7-Dimethyl-8-(1-D-ribityl)lumazine + 2 H2O_c + Orthophosphate_c  (c_Day)
   Genes: COS1 [AT2G44050]

3. lumazine-binding family protein
   2 6,7-Dimethyl-8-(1-D-ribityl)lumazine => Riboflavin_c  (c_Day)
   Genes: AT2G20690

4. riboflavin kinase/FAD synthetase family protein
   ATP_c + Riboflavin_c => ADP_c + FMN  (c_Day)
   Genes: FMN/FHY [AT4G21470]

5. purple acid phosphatase, putative
   FMN + H2O_c => Orthophosphate_c + Riboflavin_c  (c_Day)
   Genes: PAP3 [AT1G14700]

6. riboflavin biosynthesis protein, putative
   GTP_c + 3 H2O_c => 2,5-Diamino-6-hydroxy-4-(5'-phosphoribosylamino)pyrimidine + Formate + Pyrophosphate_c  (c_Day)
   Genes: RIBA2 [AT2G22450] or RIBA3 [AT5G59750]

7. cytidine/deoxycytidylate deaminase family protein
   2,5-Diamino-6-hydroxy-4-(5'-phosphoribosylamino)pyrimidine + H2O_c => 5-Amino-6-(5'-phosphoribosylamino)uracil + NH3_c  (c_Day)
   Genes: PHS1 [AT3G47390] or PyrD [AT4G20960]

8. cytidine/deoxycytidylate deaminase family protein
   5-Amino-6-(5'-phosphoribosylamino)uracil + H+_c + NADPH => 5-Amino-6-(5'-phosphoribitylamino)uracil + NADP+  (c_Day)
   Genes: PHS1 [AT3G47390] or PyrD [AT4G20960]

9. riboflavin biosynthesis protein, putative
   D-Ribulose 5-phosphate => 3,4-Dihydroxy-2-butanone 4-phosphate + Formate  (c_Night)
   Genes: RIBA2 [AT2G22450] or RIBA3 [AT5G59750]

10. 6,7-Dimethyl-8-(1-D-ribityl)lumazine:6,7-dimethyl-8-(1-D-ribityl)
   3,4-Dihydroxy-2-butanone 4-phosphate => 6,7-Dimethyl-8-(1-D-ribityl)lumazine + 2 H2O_c + Orthophosphate_c  (c_Night)
   Genes: COS1 [AT2G44050]

11. lumazine-binding family protein
   2 6,7-Dimethyl-8-(1-D-ribityl)lumazine => Riboflavin_c  (c_Night)
   Genes: AT2G20690

12. riboflavin kinase/FAD synthetase family protein
   ATP_c + Riboflavin_c => ADP_c + FMN  (c_Night)
   Genes: FMN/FHY [AT4G21470]

13. purple acid phosphatase, putative
   FMN + H2O_c => Orthophosphate_c + Riboflavin_c  (c_Night)
   Genes: PAP3 [AT1G14700]

14. riboflavin biosynthesis protein, putative
   GTP_c + 3 H2O_c => 2,5-Diamino-6-hydroxy-4-(5'-phosphoribosylamino)pyrimidine + Formate + Pyrophosphate_c  (c_Night)
   Genes: RIBA2 [AT2G22450] or RIBA3 [AT5G59750]

15. cytidine/deoxycytidylate deaminase family protein
   2,5-Diamino-6-hydroxy-4-(5'-phosphoribosylamino)pyrimidine + H2O_c => 5-Amino-6-(5'-phosphoribosylamino)uracil + NH3_c  (c_Night)
   Genes: PHS1 [AT3G47390] or PyrD [AT4G20960]

16. cytidine/deoxycytidylate deaminase family protein
   5-Amino-6-(5'-phosphoribosylamino)uracil + H+_c + NADPH => 5-Amino-6-(5'-phosphoribitylamino)uracil + NADP+  (c_Night)
   Genes: PHS1 [AT3G47390] or PyrD [AT4G20960]